Organism: Mus musculus
Category: Metabolic

Description:
A triglyceride (TG, triacylglycerol, TAG, or triacylglyceride) is an ester derived from glycerol and three fatty acids. Triglycerides are the main constituents of body fat in humans and other animals, as well as vegetable fat. They are also present in the blood to enable the bidirectional transference of adipose fat and blood glucose from the liver, and are a major component of human skin oils (Wikipedia). De novo biosynthesis of triglycerides is also known as the phosphatidic acid pathway, and it is mainly associated with the liver and adipose tissue. All membrane-localized enzymes are coloured dark green in the image. First, dihydroxyacetone phosphate (or glycerone phosphate) from glycolysis is used by the cytosolic enzyme glycerol-3-phosphate dehydrogenase [NAD(+)] to synthesize sn-glycerol 3-phosphate. Second, the mitochondrial outer membrane enzyme glycerol-3-phosphate acyltransferase esterifies an acyl-group to the sn-1 position of sn-glycerol 3-phosphate to form 1-acyl-sn-glycerol 3-phosphate (lysophosphatidic acid or LPA). The next three steps are localized to the endoplasmic reticulum membrane. The enzyme 1-acyl-sn-glycerol-3-phosphate acyltransferase converts LPA into phosphatidic acid (1,2-diacyl-sn-glycerol 3-phosphate) by esterifying an acyl-group to the sn-2 position of the glycerol backbone. Next, magnesium-dependent phosphatidate phosphatase catalyzes the conversion of phosphatidic acid into diacylglycerol. Last, the enzyme diacylglycerol O-acyltransferase synthesizes triacylglycerol from diacylglycerol and a fatty acyl-CoA.

Reactions and transport:
1. NADH + Dihydroxyacetone phosphate + Hydrogen Ion => NAD + Glycerol 3-phosphate; catalyst: Glycerol-3-phosphate dehydrogenase [NAD(+)], cytoplasmic (Gpd1)
2. Pentadecanoyl-CoA + Glycerol 3-phosphate => Coenzyme A + LPA(15:0/0:0); catalyst: Glycerol-3-phosphate acyltransferase 1, mitochondrial (Gpam)
3. Transport: LPA(15:0/0:0) [Mitochondrial Outer Membrane] => LPA(15:0/0:0) [Endoplasmic Reticulum Membrane]
4. Pentadecanoyl-CoA + LPA(15:0/0:0) => Coenzyme A + PA(15:0/15:0); catalyst: 1-acyl-sn-glycerol-3-phosphate acyltransferase beta (Agpat2)
5. Water + PA(15:0/15:0) => Phosphate + DG(15:0/15:0/0:0); catalyst: Phosphatidate phosphatase LPIN1 (Lpin1)
6. Pentadecanoyl-CoA + DG(15:0/15:0/0:0) => Coenzyme A + TG(15:0/15:0/15:0); catalyst: Diacylglycerol O-acyltransferase 1 (Dgat1)

Linked pathways:
Glycolysis via Dihydroxyacetone phosphate

Proteins:
Diacylglycerol O-acyltransferase 1 (Dgat1, Q9Z2A7); Glycerol-3-phosphate acyltransferase 1, mitochondrial (Gpam, Q61586); Phosphatidate phosphatase LPIN1 (Lpin1, Q91ZP3); 1-acyl-sn-glycerol-3-phosphate acyltransferase beta (Agpat2, Q8K3K7); Glycerol-3-phosphate dehydrogenase [NAD(+)], cytoplasmic (Gpd1, P13707)

Metabolites:
Coenzyme A; DG(15:0/15:0/0:0); Dihydroxyacetone phosphate; Glycerol 3-phosphate; Hydrogen Ion; LPA(15:0/0:0); NAD; NADH; PA(15:0/15:0); Pentadecanoyl-CoA; Phosphate; TG(15:0/15:0/15:0); Water

Pathway: De Novo Triacylglycerol Biosynthesis TG(15:0/15:0/15:0) (SMP0064744, PW065754)